525328.13 (emmamglass/bacterialvaginosis_interactions): Thiamine metabolism
Organism: Lactobacillus iners DSM 13335
3 reactions and 5 genes.
The model file names no subsystems; reactions are grouped by the subsystem or pathway that their identifiers have in BiGG, VMH, KEGG or MetaCyc, so a group may be only a fragment of its pathway.
Identifiers like aid:CTZ23_12745 are KEGG genes, often of other species, which seem to stand in for this genome's matching genes.

1. Rxnqt-4191.D (rxn33098_c), EC 3.1.3.-, 3.1.3.100, 3.1.3.2
   Thiamine phosphate + H2O => Thiamin + Phosphate + H+  (cytosol)
   Genes: aid:CTZ23_12745 or lpw:LpgJCM5343_07180 or llm:llmg_1854 or psuu:Psuf_007680

2. Thiamine Pyrophosphokinase (rxn32226_c), EC 2.7.6.2
   ATP + Thiamin <=> AMP + TPP + H+  (cytosol)
   Genes: lae:LBAT_0653

3. Thiamin Diphosphate Phosphohydrolase (rxn31790_c), EC 3.6.1.15
   TPP + H2O <=> Phosphate + H+ + Thiamine phosphate  (cytosol)
   Genes: aid:CTZ23_12745 or lpw:LpgJCM5343_07180 or psuu:Psuf_007680